A KEGG organism pathway
Organism: Methylomonas sp. EFPC3 (Prokaryotes > Bacteria > other Gammaproteobacteria > Methylomonas)
Genes are placed on KEGG's reference pathway by orthology. The organism may not use every step.
Only part of this genome's gene assignments is listed here.

## Reaction sequence 1 (genes listed for only part of it)
1. 5-Phospho-alpha-D-ribose 1-diphosphate <=> 1-(5-Phospho-D-ribosyl)-ATP. 1-(5-Phospho-D-ribosyl)-ATP + Diphosphate <=> ATP + 5-Phospho-alpha-D-ribose 1-diphosphate (R01071, EC 2.4.2.17). Catalysed by ATP phosphoribosyltransferase: hisG (PL263_16695); ATP phosphoribosyltransferase regulatory subunit: PL263_02495.
2. 1-(5-Phospho-D-ribosyl)-ATP => Phosphoribosyl-AMP. Reaction R04035.
3. Phosphoribosyl-AMP => 5-(5-Phospho-D-ribosylaminoformimino)-1-(5-phosphoribosyl)-imidazole-4-carboxamide. Phosphoribosyl-AMP + H2O <=> 5-(5-Phospho-D-ribosylaminoformimino)-1-(5-phosphoribosyl)-imidazole-4-carboxamide (R04037, EC 3.5.4.19). Catalysed by phosphoribosyl-AMP cyclohydrolase: hisI (PL263_15315).
4. 5-(5-Phospho-D-ribosylaminoformimino)-1-(5-phosphoribosyl)-imidazole-4-carboxamide => N-(5'-Phospho-D-1'-ribulosylformimino)-5-amino-1-(5''-phospho-D-ribosyl)-4-imidazolecarboxamide. Reaction R04640.
5. N-(5'-Phospho-D-1'-ribulosylformimino)-5-amino-1-(5''-phospho-D-ribosyl)-4-imidazolecarboxamide => D-erythro-1-(Imidazol-4-yl)glycerol 3-phosphate. N-(5'-Phospho-D-1'-ribulosylformimino)-5-amino-1-(5''-phospho-D-ribosyl)-4-imidazolecarboxamide + L-Glutamine <=> D-erythro-1-(Imidazol-4-yl)glycerol 3-phosphate + 1-(5'-Phosphoribosyl)-5-amino-4-imidazolecarboxamide + L-Glutamate (R04558, EC 4.3.2.10). Catalysed by imidazole glycerol-phosphate synthase subunit HisF: hisF (PL263_15310); imidazole glycerol-phosphate synthase subunit HisH: hisH (PL263_15300).
6. D-erythro-1-(Imidazol-4-yl)glycerol 3-phosphate => 3-(Imidazol-4-yl)-2-oxopropyl phosphate. D-erythro-1-(Imidazol-4-yl)glycerol 3-phosphate <=> 3-(Imidazol-4-yl)-2-oxopropyl phosphate + H2O (R03457, EC 4.2.1.19). Catalysed by imidazoleglycerol-phosphate dehydratase: hisB (PL263_15295).
7. 3-(Imidazol-4-yl)-2-oxopropyl phosphate <=> L-Histidinol phosphate. L-Histidinol phosphate + 2-Oxoglutarate <=> 3-(Imidazol-4-yl)-2-oxopropyl phosphate + L-Glutamate (R03243, EC 2.6.1.9). Catalysed by histidinol-phosphate aminotransferase: hisC (PL263_05590), hisC (PL263_15960).
8. L-Histidinol phosphate => L-Histidinol. Reaction R03013.
9. L-Histidinol => L-Histidinal. L-Histidinol + NAD+ <=> L-Histidinal + NADH + H+ (R03012, EC 1.1.1.23). Catalysed by histidinol dehydrogenase: hisD (PL263_16690).
10. L-Histidinal => L-Histidine. L-Histidinal + H2O + NAD+ <=> L-Histidine + NADH + H+ (R01163, EC 1.1.1.23). Catalysed by histidinol dehydrogenase: hisD.

## Further reactions
L-Histidine => Urocanate. L-Histidine <=> Urocanate + Ammonia (R01168, EC 4.3.1.3). Catalysed by histidine ammonia-lyase: PL263_19450.

Name of this pathway: Histidine metabolism - Methylomonas sp. EFPC3
KEGG pathway meec00340
Class: Metabolism > Amino acid metabolism

## Modules complete in this genome
Histidine biosynthesis, PRPP => histidine (M00026)
